Folate biosynthesis in Magnetococcus sp. (strain MC-1)
Subsystem of Path2Models BMID000000140282, a genome-scale metabolic model of Magnetococcus sp. (strain MC-1). It holds 16 reactions and 13 genes.
The model assigns no subsystems; reactions are grouped by the KEGG pathway of their KEGG reaction, so a group may be only a fragment of its pathway. Arrows are two-way because the pipeline did not curate directions.

1. chorismate:L-glutamine aminotransferase (MNXR30623_i), EC 2.6.1.85
   chorismate(2-) + L-glutamine zwitterion <=> 4-amino-4-deoxychorismate(1-) + L-glutamate  (intracellular)
   Genes: Mmc1_0427

2. 4-amino-4-deoxychorismate pyruvate-lyase (MNXR467_i), EC 4.1.3.38
   H(+) + pyruvate + 4-aminobenzoate <=> 4-amino-4-deoxychorismate(1-)  (intracellular)
   Genes: Mmc1_0427

3. Tetrahydrofolyl-[Glu](n):L-glutamate gamma-ligase (ADP-forming) (MNXR36005_i), EC 6.3.2.17
   Tetrahydrofolyl-[Glu](n) + ATP + L-glutamate <=> Tetrahydrofolyl-[Glu](n) + ADP + phosphate  (intracellular)
   Genes: Mmc1_2329

4. Tetrahydrofolate:L-glutamate gamma-ligase (ADP-forming) (MNXR55940_i), EC 6.3.2.17
   ATP + (6S)-5,6,7,8-tetrahydrofolate + L-glutamate <=> a tetrahydrofolate-glutamate + ADP + phosphate  (intracellular)
   Genes: Mmc1_2329

5. 7,8-dihydropteroate:L-glutamate ligase (ADP-forming) (MNXR32670_i), EC 6.3.2.12, 6.3.2.17
   H(+) + dihydrofolate(2-) + ADP + phosphate <=> ATP + L-glutamate + 7,8-dihydropteroate  (intracellular)
   Genes: Mmc1_2329

6. 2-amino-4-hydroxy-6-hydroxymethyl-7,8-dihydropteridine-diphosphate:4-aminobenzoate 2-amino-4-hydroxydihydropteridine-6-methenyltransferase (MNXR55231_i), EC 2.5.1.15
   2-Amino-4-hydroxy-6-hydroxymethyl-7,8-dihydropteridine diphosphate + 4-aminobenzoate <=> diphosphate(3-) + 7,8-dihydropteroate  (intracellular)
   Genes: Mmc1_0439

7. 2-amino-4-hydroxy-6-hydroxymethyl-7,8-dihydropteridine:4-aminobenzoate 2-amino-4-hydroxydihydropteridine-6-methenyltransferase (MNXR1587_i), EC 2.5.1.15
   H2O + 7,8-dihydropteroate <=> 4-aminobenzoate + 2-amino-6-(hydroxymethyl)-7,8-dihydropteridin-4-ol  (intracellular)
   Genes: Mmc1_0439

8. ATP:2-amino-4-hydroxy-6-hydroxymethyl-7,8-dihydropteridine 6'-pyrophosphotransferase (MNXR55638_i), EC 2.7.6.3
   H(+) + 2-Amino-4-hydroxy-6-hydroxymethyl-7,8-dihydropteridine diphosphate + AMP <=> ATP + 2-amino-6-(hydroxymethyl)-7,8-dihydropteridin-4-ol  (intracellular)
   Genes: Mmc1_0041 or Mmc1_0330

9. 2-amino-4-hydroxy-6-(D-erythro-1,2,3-trihydroxypropyl)-7,8-dihydropteridine glycolaldehyde-lyase (MNXR1567_i), EC 4.1.2.25
   7,8-dihydroneopterin <=> glycolaldehyde + 2-amino-6-(hydroxymethyl)-7,8-dihydropteridin-4-ol  (intracellular)
   Genes: Mmc1_0329

10. GTP 8,9-lyase (cyclic pyranopterin monophosphate-forming) (MNXR61132_i), EC 4.1.99.18
   H2O + GTP <=> diphosphate(3-) + cyclic pyranopterin monophosphate hydrate  (intracellular)
   Genes: Mmc1_1497 or Mmc1_1498

11. R09395 (MNXR61133_i)
   cyclic pyranopterin monophosphate hydrate + 2 a sulfur acceptor <=> Molybdopterin  (intracellular)
   Genes: Mmc1_1495

12. 7-carboxy-7-carbaguanine:ammonia ligase (ADP-forming) (MNXR19155_i), EC 6.3.4.20
   H(+) + H2O + 7-cyano-7-deazaguanine + ADP + phosphate <=> NH4(+) + ATP + 7-carboxy-7-deazaguanine  (intracellular)
   Genes: Mmc1_0436

13. 6-carboxy-5,6,7,8-tetrahydropterin ammonia-lyase (MNXR61298_i), EC 4.3.99.3
   H(+) + 6-carboxy-5,6,7,8-tetrahydropterin <=> NH4(+) + 7-carboxy-7-deazaguanine  (intracellular)
   Genes: Mmc1_0634

14. 7-aminomethyl-7-carbaguanine:NADP+ oxidoreductase (MNXR8748_i), EC 1.7.1.13
   3 H(+) + 7-cyano-7-deazaguanine + 2 NADPH <=> 7-ammoniomethyl-7-deazaguanine + 2 NADP(+)  (intracellular)
   Genes: Mmc1_3421

15. 2-amino-4-hydroxy-6-(erythro-1,2,3-trihydroxypropyl) dihydropteridine triphosphate lyase (MNXR4511_i), EC 4.2.3.12
   H(+) + triphosphate(4-) + 6-pyruvoyl-5,6,7,8-tetrahydropterin <=> H(+) + 7,8-dihydroneopterin 3'-triphosphate(4-)  (intracellular)
   Genes: Mmc1_0635

16. 7,8-dihydroneopterin 3'-triphosphate acetaldehyde-lyase (6-carboxy-5,6,7,8-tetrahydropterin and triphosphate-forming) (MNXR19140_i), EC 4.1.2.50
   H(+) + H2O + 7,8-dihydroneopterin 3'-triphosphate(4-) <=> 2 H(+) + 6-carboxy-5,6,7,8-tetrahydropterin + triphosphate(4-) + acetaldehyde  (intracellular)
   Genes: Mmc1_0635

Genes: Mmc1_0427, Mmc1_2329, Mmc1_0439, Mmc1_0041, Mmc1_0330, Mmc1_0329, Mmc1_0635, Mmc1_1497, Mmc1_1498, Mmc1_1495, Mmc1_0634, Mmc1_0436, Mmc1_3421